AGORA2 Escherichia coli 90 2281: Pentose phosphate pathway
Organism: Escherichia coli 90 2281
27 reactions and 36 genes.

reaction | equation | compartment | EC | gene rule | PMID
5-dehydro-D-gluconate reductase | 5-Dehydro-D-gluconate + H+ + NADPH <-> D-gluconate + NADP+ | cytosol | 1.1.1.69 | - | -
gluconokinase | ATP + D-gluconate -> 6-Phospho-D-gluconate + ADP + H+ | cytosol | 2.7.1.12 | (WP_000108330.1 or BC09_RS04435) or (BC09_RS04435 or WP_000108330.1) | -
6-phosphogluconate dehydratase | 6-Phospho-D-gluconate -> 2-Dehydro-3-deoxy-D-gluconate 6-phosphate + H2O | cytosol | 4.2.1.12 | 1005402.3.2581_2.peg | -
2-dehydro-3-deoxy-phosphogluconate aldolase | 2-Dehydro-3-deoxy-D-gluconate 6-phosphate -> Glyceraldehyde 3-phosphate + Pyruvate | cytosol | 4.1.2.14 | - | -
2-Deoxy-D-ribose-5-phosphate acetaldehyde-lyase | 2-deoxy-D-ribose 5-phosphate(2-) <-> Acetaldehyde + Glyceraldehyde 3-phosphate | cytosol | 4.1.2.4 | BC09_RS23655 | -
Transaldolase | Glyceraldehyde 3-phosphate + Sedoheptulose 7-phosphate <-> D-Erythrose 4-phosphate + D-Fructose 6-phosphate | cytosol | 2.2.1.2 | 1005402.3.250_41.peg or 1005402.3.3300_41.peg | -
Sedoheptulose 1,7-bisphosphate D-glyceraldehyde-3-phosphate-lyase | Sedoheptulose 1,7-bisphosphate <-> Dihydroxyacetone phosphate + D-Erythrose 4-phosphate | cytosol | 4.1.2.13 | (BC09_RS29915 or BC09_RS06810) or BC09_RS10950 or WP_000440775.1 | -
Transketolase | D-Erythrose 4-phosphate + D-xylulose 5-phosphate(2-) <-> D-Fructose 6-phosphate + Glyceraldehyde 3-phosphate | cytosol | 2.2.1.1 | 1005402.3.3301_42.peg or 1005402.3.3801_42.peg | -
D-xylulose-5-phosphate:thiamin diphosphate glycolaldehydetransferase | H+ + Thiamine diphosphate + D-xylulose 5-phosphate(2-) <-> alpha,beta-Dihydroxyethyl-ThDP + Glyceraldehyde 3-phosphate | cytosol | - | WP_000006821.1 | -
Transketolase | alpha-D-Ribose 5-phosphate + D-xylulose 5-phosphate(2-) <-> Glyceraldehyde 3-phosphate + Sedoheptulose 7-phosphate | cytosol | 2.2.1.1 | 1005402.3.3301_42.peg or 1005402.3.3801_42.peg | -
ATPSedoheptulose 7-phosphate 1-phosphotransferase | ATP + Sedoheptulose 7-phosphate -> ADP + H+ + Sedoheptulose 1,7-bisphosphate | cytosol | 2.7.1.11 | BC09_RS01750 | -
Phosphogluconate Dehydrogenase | 6-Phospho-D-gluconate + NADP+ -> CO2 + NADPH + D-ribulose 5-phosphate(2-) | cytosol | 1.1.1.351, 1.1.1.44 | 1005402.3.2832_18.peg | -
Ribulose 5-Phosphate 3-Epimerase | D-ribulose 5-phosphate(2-) <-> D-xylulose 5-phosphate(2-) | cytosol | 5.1.3.1 | WP_000816280.1 or BC09_RS04720 | -
Ribose-5-Phosphate Isomerase | alpha-D-Ribose 5-phosphate <-> D-ribulose 5-phosphate(2-) | cytosol | 5.3.1.6 | - | -
Deoxyribokinase | ATP + 2-deoxy-D-ribose -> 2-deoxy-D-ribose 5-phosphate(2-) + ADP + H+ | cytosol | 2.7.1.15 | WP_001300603.1 or WP_000621641.1 or BC09_RS02515 | -
2-Deoxy-D-Ribose 1-Phosphate 1, 5-Phosphomutase Ec:5.4.2.7 | 2-Deoxy-D-ribose 1-phosphate <-> 2-deoxy-D-ribose 5-phosphate(2-) | cytosol | 5.4.2.7 | (BC09_RS23645 or WP_000816471.1) or BC09_RS00580 | -
glucose 6-phosphate dehydrogenase | D-Glucose 6-phosphate + NADP+ -> 6-phospho-D-glucono-1,5-lactone + H+ + NADPH | cytosol | - | WP_000301737.1 or BC09_RS12335 | -
6-Phosphogluconolactonase | 6-phospho-D-glucono-1,5-lactone + H2O -> 6-Phospho-D-gluconate + H+ | cytosol | 3.1.1.31 | 1005402.3.1072_32.peg | -
Glucose dehydrogenase (ubiquinone-8 as acceptor), periplasmatic | D-glucose [periplasm] + H2O [periplasm] + Ubiquinone-8 [cytosol] -> D-gluconate [periplasm] + H+ [periplasm] + Ubiquinol-8 [cytosol] | several | - | - | -
ATP:Sedoheptulose 1-Phosphotransferase | Sedoheptulose + ATP <-> Sedoheptulose 1-phosphate + ADP + H+ | cytosol | 2.7.1.3 | BC09_RS01460 | -
L-idonate 5-dehydrogenase | 5-Dehydro-D-gluconate + H+ + NADH <-> L-Idonate + NAD+ | cytosol | 1.1.1.264 | - | -
Phosphopentomutase | alpha-D-Ribose 1-phosphate <-> alpha-D-Ribose 5-phosphate | cytosol | 5.4.2.-, 5.4.2.2, 5.4.2.7 | (BC09_RS23645 or WP_000816471.1) or (WP_000775783.1 or BC09_RS15440) or BC09_RS00580 | -
Phosphoribosylpyrophosphate Synthetase | ATP + alpha-D-Ribose 5-phosphate <-> AMP + H+ + 5-Phospho-alpha-D-ribose 1-diphosphate | cytosol | 2.7.6.1 | BC09_RS13775 or WP_001298109.1 | -
Ribokinase | ATP + D-ribose -> ADP + H+ + alpha-D-Ribose 5-phosphate | cytosol | 2.7.1.15 | BC09_RS02515 or WP_000621641.1 or WP_001300603.1 | -
D-Ribulokinase | ATP + D-ribulose -> ADP + H+ + D-ribulose 5-phosphate(2-) | cytosol | 2.7.1.47 | (BC09_RS23240 or WP_000951872.1) or (WP_001195634.1 or BC09_RS10915) | -
L-ribulokinase (L-ribulose) | ATP + L-Ribulose -> ADP + H+ + L-Ribulose 5-phosphate | cytosol | 2.7.1.16 | WP_000951872.1 or BC09_RS23240 | -
Xylulokinase | ATP + D-xylulose -> ADP + H+ + D-xylulose 5-phosphate(2-) | cytosol | 2.7.1.17 | BC09_RS03595 | -